Biosynthesis of nucleotide sugars - Saccharothrix syringae
KEGG pathway ssyi01250
Organism: Saccharothrix syringae (Prokaryotes > Bacteria > Actinomycetota > Saccharothrix)
Genes are placed on KEGG's reference pathway by orthology. The organism may not use every step.
Class: Pathway map

## UDP-MurNAc biosynthesis, Fru-6P => UDP-MurNAc (module M00995, complete in this genome)
1) D-Fructose 6-phosphate => D-Glucosamine 6-phosphate. L-Glutamine + D-Fructose 6-phosphate <=> L-Glutamate + D-Glucosamine 6-phosphate (R00768, EC 2.6.1.16). Catalysed by glutamine---fructose-6-phosphate transaminase (isomerizing): EKG83_02115, glmS (EKG83_12400), glmS (EKG83_43680).
2) D-Glucosamine 6-phosphate => alpha-D-Glucosamine 1-phosphate. alpha-D-Glucosamine 1-phosphate <=> D-Glucosamine 6-phosphate (R02060, EC 5.4.2.10). Catalysed by phosphoglucosamine mutase: EKG83_43710.
3) alpha-D-Glucosamine 1-phosphate => N-Acetyl-alpha-D-glucosamine 1-phosphate. Acetyl-CoA + alpha-D-Glucosamine 1-phosphate <=> CoA + N-Acetyl-alpha-D-glucosamine 1-phosphate (R05332, EC 2.3.1.157). Catalysed by bifunctional UDP-N-acetylglucosamine pyrophosphorylase / glucosamine-1-phosphate N-acetyltransferase: glmU (EKG83_03465).
4) N-Acetyl-alpha-D-glucosamine 1-phosphate => UDP-N-acetyl-alpha-D-glucosamine. UTP + N-Acetyl-alpha-D-glucosamine 1-phosphate <=> Diphosphate + UDP-N-acetyl-alpha-D-glucosamine (R00416, EC 2.7.7.23). Catalysed by bifunctional UDP-N-acetylglucosamine pyrophosphorylase / glucosamine-1-phosphate N-acetyltransferase: glmU.
5) UDP-N-acetyl-alpha-D-glucosamine => UDP-N-acetyl-3-(1-carboxyvinyl)-D-glucosamine. Phosphoenolpyruvate + UDP-N-acetyl-alpha-D-glucosamine <=> UDP-N-acetyl-3-(1-carboxyvinyl)-D-glucosamine + Orthophosphate (R00660, EC 2.5.1.7). Catalysed by UDP-N-acetylglucosamine 1-carboxyvinyltransferase: murA (EKG83_40970).
6) UDP-N-acetyl-3-(1-carboxyvinyl)-D-glucosamine => UDP-N-acetylmuramate. UDP-N-acetylmuramate + NAD+ <=> UDP-N-acetyl-3-(1-carboxyvinyl)-D-glucosamine + NADH + H+ (R03191, EC 1.3.1.98). Catalysed by UDP-N-acetylmuramate dehydrogenase: EKG83_44790. Alternatively: UDP-N-acetylmuramate + NADP+ <=> UDP-N-acetyl-3-(1-carboxyvinyl)-D-glucosamine + NADPH + H+ (R03192, EC 1.3.1.98). Catalysed by UDP-N-acetylmuramate dehydrogenase: EKG83_44790.

## dTDP-L-Rha biosynthesis, Glc-1P => dTDP-L-Rha (module M00793, complete in this genome)
1) D-Glucose 1-phosphate => dTDP-glucose. dTTP + D-Glucose 1-phosphate <=> Diphosphate + dTDP-glucose (R02328, EC 2.7.7.24). Catalysed by glucose-1-phosphate thymidylyltransferase: rfbA (EKG83_44215).
2) dTDP-glucose => dTDP-4-oxo-6-deoxy-D-glucose. dTDP-glucose <=> dTDP-4-oxo-6-deoxy-D-glucose + H2O (R06513, EC 4.2.1.46). Catalysed by dTDP-glucose 4,6-dehydratase: EKG83_09805, EKG83_09845, EKG83_11905, rfbB (EKG83_26440), rfbB (EKG83_42510).
3) dTDP-4-oxo-6-deoxy-D-glucose <=> dTDP-4-dehydro-beta-L-rhamnose (R06514, EC 5.1.3.13). Catalysed by dTDP-4-dehydrorhamnose 3,5-epimerase: EKG83_26445.
4) dTDP-4-dehydro-beta-L-rhamnose => dTDP-L-rhamnose. dTDP-L-rhamnose + NADP+ <=> dTDP-4-dehydro-beta-L-rhamnose + NADPH + H+ (R02777, EC 1.1.1.133). Catalysed by dTDP-4-dehydrorhamnose reductase: rfbD (EKG83_42505).

## GDP-Man biosynthesis, Fru-6P => GDP-Man (module M01000, complete in this genome)
1) D-Fructose 6-phosphate <=> D-Mannose 6-phosphate. D-Mannose 6-phosphate <=> D-Fructose 6-phosphate (R00772, EC 5.3.1.8). Catalysed by mannose-6-phosphate isomerase: EKG83_40755, manA (EKG83_41380), manA (EKG83_42370).
2) D-Mannose 6-phosphate <=> D-Mannose 1-phosphate (R01818, EC 5.4.2.8). Catalysed by phosphomannomutase: EKG83_42385, EKG83_42825.
3) D-Mannose 1-phosphate => GDP-mannose. GTP + D-Mannose 1-phosphate <=> Diphosphate + GDP-mannose (R00885, EC 2.7.7.13). Catalysed by mannose-1-phosphate guanylyltransferase: EKG83_42440.

## GDP-6-deoxy-Tal biosynthesis, GDP-Man => GDP-6-deoxy-Tal (module M01019, complete in this genome)
1) GDP-mannose => GDP-4-dehydro-6-deoxy-D-mannose. GDP-mannose <=> GDP-4-dehydro-6-deoxy-D-mannose + H2O (R00888, EC 4.2.1.47). Catalysed by GDPmannose 4,6-dehydratase: gmd (EKG83_10510).
2) GDP-4-dehydro-6-deoxy-D-mannose => GDP-6-deoxy-D-talose. GDP-6-deoxy-D-talose + NAD+ <=> GDP-4-dehydro-6-deoxy-D-mannose + NADH + H+ (R03396, EC 1.1.1.135). Catalysed by GDP-6-deoxy-D-talose 4-dehydrogenase: EKG83_10515. Alternatively: GDP-6-deoxy-D-talose + NADP+ <=> GDP-4-dehydro-6-deoxy-D-mannose + NADPH + H+ (R03398, EC 1.1.1.135). Catalysed by GDP-6-deoxy-D-talose 4-dehydrogenase: EKG83_10515.

## UDP-Gal biosynthesis, Gal => UDP-Gal (module M00554, complete in this genome)
1) alpha-D-Galactose => alpha-D-Galactose 1-phosphate. ATP + alpha-D-Galactose <=> ADP + alpha-D-Galactose 1-phosphate (R01092, EC 2.7.1.6). Catalysed by galactokinase: galK (EKG83_08520), galK (EKG83_12325).
2) alpha-D-Galactose 1-phosphate => UDP-alpha-D-galactose. UDP-glucose + alpha-D-Galactose 1-phosphate <=> D-Glucose 1-phosphate + UDP-alpha-D-galactose (R00955, EC 2.7.7.12). Catalysed by UDPglucose--hexose-1-phosphate uridylyltransferase: galT (EKG83_03225).

## UDP-ManNAcA biosynthesis, UDP-GlcNAc => UDP-ManNAcA (module M01014, complete in this genome)
1) UDP-N-acetyl-alpha-D-glucosamine <=> UDP-N-acetyl-D-mannosamine (R00420, EC 5.1.3.14). Catalysed by UDP-N-acetylglucosamine 2-epimerase (non-hydrolysing): EKG83_05860, EKG83_12800.
2) UDP-N-acetyl-D-mannosamine => UDP-N-acetyl-D-mannosaminouronate. UDP-N-acetyl-D-mannosamine + 2 NAD+ + H2O <=> UDP-N-acetyl-D-mannosaminouronate + 2 NADH + 2 H+ (R03317, EC 1.1.1.336). Catalysed by UDP-N-acetyl-D-mannosaminuronic acid dehydrogenase: EKG83_24960.

## UDP-Galf biosynthesis, UDP-Glc => UDP-Galf (module M01004, complete in this genome)
1) UDP-glucose <=> UDP-alpha-D-galactose (R00291, EC 5.1.3.2). Catalysed by UDP-glucose 4-epimerase: EKG83_00645, EKG83_00670, EKG83_01020, galE (EKG83_08515), EKG83_11385, EKG83_11525, EKG83_11745, EKG83_13945, EKG83_33870, EKG83_44675.
2) UDP-alpha-D-galactose <=> UDP-alpha-D-galactofuranose (R00505, EC 5.4.99.9). Catalysed by UDP-galactopyranose mutase: glf (EKG83_00705).

## ADP-LDmanHep biosynthesis, sedoheptulose-7P => ADP-LDmanHep (module M00064, partly present)
1) Sedoheptulose 7-phosphate <=> D-glycero-beta-D-manno-Heptose 7-phosphate (R05645, EC 5.3.1.28). Catalysed by D-sedoheptulose 7-phosphate isomerase: EKG83_11800.
2) D-glycero-beta-D-manno-Heptose 7-phosphate => D-glycero-beta-D-manno-Heptose 1,7-bisphosphate. ATP + D-glycero-beta-D-manno-Heptose 7-phosphate <=> ADP + D-glycero-beta-D-manno-Heptose 1,7-bisphosphate (R05646, EC 2.7.1.167). Catalysed by D-beta-D-heptose 7-phosphate kinase / D-beta-D-heptose 1-phosphate adenosyltransferase: rfaE2 (EKG83_11805).
3) D-glycero-beta-D-manno-Heptose 1,7-bisphosphate => D-glycero-beta-D-manno-Heptose 1-phosphate. D-glycero-beta-D-manno-Heptose 1,7-bisphosphate + H2O <=> D-glycero-beta-D-manno-Heptose 1-phosphate + Orthophosphate (R05647, EC 3.1.3.82). Catalysed by D-glycero-D-manno-heptose 1,7-bisphosphate phosphatase: EKG83_11780.
4) D-glycero-beta-D-manno-Heptose 1-phosphate => ADP-D-glycero-beta-D-manno-heptose. ATP + D-glycero-beta-D-manno-Heptose 1-phosphate <=> Diphosphate + ADP-D-glycero-beta-D-manno-heptose (R05644, EC 2.7.7.70). Catalysed by D-beta-D-heptose 7-phosphate kinase / D-beta-D-heptose 1-phosphate adenosyltransferase: rfaE2.
5) ADP-D-glycero-beta-D-manno-heptose => ADP-L-glycero-beta-D-manno-heptose. Reaction R05176. No gene is listed for this step.

## UDP-Glc biosynthesis, Glc => UDP-Glc (module M00549, partly present)
1) alpha-D-Glucose => alpha-D-Glucose 6-phosphate. ATP + alpha-D-Glucose <=> ADP + alpha-D-Glucose 6-phosphate (R01786, EC 2.7.1.2). Catalysed by glucokinase: EKG83_08085, EKG83_41385, EKG83_45695, EKG83_46040. Alternatively: Polyphosphate + alpha-D-Glucose <=> Polyphosphate + alpha-D-Glucose 6-phosphate (R02189, EC 2.7.1.63). Catalysed by polyphosphate glucokinase: EKG83_08835.
2) alpha-D-Glucose 6-phosphate => D-Glucose 1-phosphate. Reaction R00959. No gene is listed for this step.
3) D-Glucose 1-phosphate => UDP-glucose. UTP + D-Glucose 1-phosphate <=> Diphosphate + UDP-glucose (R00289, EC 2.7.7.9). Catalysed by UTP--glucose-1-phosphate uridylyltransferase: EKG83_03280.

## dTDP-L-megosamine biosynthesis (module M00800, partly present)
1) dTDP-4-oxo-6-deoxy-D-glucose => dTDP-3,4-dioxo-2,6-dideoxy-D-glucose. dTDP-4-oxo-6-deoxy-D-glucose <=> dTDP-3,4-dioxo-2,6-dideoxy-D-glucose + H2O (R05518, EC 4.2.1.159). Catalysed by dTDP-4-dehydro-6-deoxy-alpha-D-glucopyranose 2,3-dehydratase: EKG83_32265.
2) dTDP-3,4-dioxo-2,6-dideoxy-D-glucose => dTDP-3-amino-2,3,6-trideoxy-4-keto-D-glucose. dTDP-3,4-dioxo-2,6-dideoxy-D-glucose + L-Glutamate <=> dTDP-3-amino-2,3,6-trideoxy-4-keto-D-glucose + 2-Oxoglutarate (R06631, EC 2.6.1.-). Catalysed by dTDP-3-amino-2,3,6-trideoxy-4-keto-D-glucose/dTDP-3-amino-3,4,6-trideoxy-alpha-D-glucose/dTDP-2,6-dideoxy-D-kanosamine transaminase: EKG83_32250.
3) dTDP-3-amino-2,3,6-trideoxy-4-keto-D-glucose => dTDP-3-N,N-dimethylamino-2,3,6-trideoxy-4-keto-D-glucose. Reaction R11045. No gene is listed for this step.
4) dTDP-3-N,N-dimethylamino-2,3,6-trideoxy-4-keto-D-glucose <=> dTDP-3-N,N-dimethylamino-4-oxo-2,3,6-trideoxy-L-allose (R11046, EC 5.1.3.-). Catalysed by 5-epimerase: EKG83_32245, EKG83_42105.
5) dTDP-3-N,N-dimethylamino-4-oxo-2,3,6-trideoxy-L-allose => dTDP-L-megosamine. Reaction R11047. No gene is listed for this step.

## GDP-DDmanHep biosynthesis, sedoheptulose-7P => GDP-DDmanHep (module M01028, partly present)
1) Sedoheptulose 7-phosphate <=> D-glycero-alpha-D-manno-Heptose 7-phosphate (R09769, EC 5.3.1.28). Catalysed by D-sedoheptulose 7-phosphate isomerase: EKG83_11800.
2) D-glycero-alpha-D-manno-Heptose 7-phosphate => D-glycero-alpha-D-manno-Heptose 1,7-bisphosphate. Reaction R09770. No gene is listed for this step.
3) D-glycero-alpha-D-manno-Heptose 1,7-bisphosphate => D-glycero-alpha-D-manno-Heptose 1-phosphate. D-glycero-alpha-D-manno-Heptose 1,7-bisphosphate + H2O <=> D-glycero-alpha-D-manno-Heptose 1-phosphate + Orthophosphate (R09771, EC 3.1.3.83). Catalysed by D-glycero-D-manno-heptose 1,7-bisphosphate phosphatase: EKG83_11780.
4) D-glycero-alpha-D-manno-Heptose 1-phosphate => GDP-D-glycero-alpha-D-manno-heptose. Reaction R09772. No gene is listed for this step.

## Further reactions
- dTDP-3-methyl-4-oxo-2,6-dideoxy-D-glucose <=> dTDP-3-methyl-4-oxo-2,6-dideoxy-L-allose (R08934, EC 5.1.3.-). Catalysed by 5-epimerase: EKG83_32245, EKG83_42105.
- dTDP-4-oxo-2,6-dideoxy-D-allose <=> dTDP-4-oxo-2,6-dideoxy-L-mannose (R06433, EC 5.1.3.-). Catalysed by 5-epimerase: EKG83_32245, EKG83_42105.
- CDP-3,6-dideoxy-D-glucose <=> CDP-3,6-dideoxy-D-mannose (R04266, EC 5.1.3.10). Catalysed by CDP-paratose 2-epimerase: EKG83_14875, EKG83_31880.
- dTDP-3-oxo-4,6-dideoxy-D-glucose => dTDP-3-amino-3,4,6-trideoxy-D-glucose. dTDP-3-oxo-4,6-dideoxy-D-glucose + L-Glutamate <=> dTDP-3-amino-3,4,6-trideoxy-D-glucose + 2-Oxoglutarate (R06426, EC 2.6.1.106). Catalysed by dTDP-3-amino-2,3,6-trideoxy-4-keto-D-glucose/dTDP-3-amino-3,4,6-trideoxy-alpha-D-glucose/dTDP-2,6-dideoxy-D-kanosamine transaminase: EKG83_32250.
- dTDP-3-oxo-2,6-dideoxy-D-glucose <=> dTDP-2,6-dideoxy-D-kanosamine (R08928). Catalysed by dTDP-3-amino-2,3,6-trideoxy-4-keto-D-glucose/dTDP-3-amino-3,4,6-trideoxy-alpha-D-glucose/dTDP-2,6-dideoxy-D-kanosamine transaminase: EKG83_32250.
- 1,6-Anhydro-N-acetyl-beta-muramate => N-Acetylmuramic acid 6-phosphate. ATP + 1,6-Anhydro-N-acetyl-beta-muramate + H2O <=> ADP + N-Acetylmuramic acid 6-phosphate (R12755, EC 2.7.1.170). Catalysed by anhydro-N-acetylmuramic acid kinase: EKG83_39925.
- UDP-glucose => UDP-glucuronate. UDP-glucose + H2O + 2 NAD+ <=> UDP-glucuronate + 2 NADH + 2 H+ (R00286, EC 1.1.1.22). Catalysed by UDPglucose 6-dehydrogenase: EKG83_00255, EKG83_09835, EKG83_11885.
- dTDP-3-amino-2,3,6-trideoxy-C-methyl-D-erythro-hexopyranos-4-ulose <=> dTDP-L-4-oxovancosamine (R06628, EC 5.1.3.-). Catalysed by 5-epimerase: EKG83_32245, EKG83_42105.
- dTDP-3-amino-2,3,6-trideoxy-4-keto-D-glucose <=> dTDP-3-amino-4-oxo-2,3,6-trideoxy-L-allose (R11138). Catalysed by 5-epimerase: EKG83_32245, EKG83_42105.
- D-Glucose 1-phosphate => ADP-glucose. ATP + D-Glucose 1-phosphate <=> Diphosphate + ADP-glucose (R00948, EC 2.7.7.27). Catalysed by glucose-1-phosphate adenylyltransferase: glgC (EKG83_04210).
- alpha-D-Glucose 6-phosphate <=> D-Fructose 6-phosphate (R13199, EC 5.3.1.9). Catalysed by glucose-6-phosphate isomerase: EKG83_35670.
- UDP-L-arabinose <=> UDP-L-arabinofuranose (R09009, EC 5.4.99.9). Catalysed by UDP-galactopyranose mutase: glf.
- D-Fructose => D-Fructose 6-phosphate. ATP + D-Fructose <=> ADP + D-Fructose 6-phosphate (R00760, EC 2.7.1.4). Catalysed by fructokinase: EKG83_02735.

## Modules complete in this genome
- UDP-Gal biosynthesis, Gal => UDP-Gal (M00554)
- dTDP-L-Rha biosynthesis, Glc-1P => dTDP-L-Rha (M00793)
- UDP-GlcNAc biosynthesis, prokaryotes, Fru-6P => UDP-GlcNAc (M00909)
- UDP-MurNAc biosynthesis, Fru-6P => UDP-MurNAc (M00995)
- UDP-ManNAcA biosynthesis, UDP-GlcNAc => UDP-ManNAcA (M01014)
- UDP-Galf biosynthesis, UDP-Glc => UDP-Galf (M01004)
- GDP-Man biosynthesis, Fru-6P => GDP-Man (M01000)
- GDP-6-deoxy-Tal biosynthesis, GDP-Man => GDP-6-deoxy-Tal (M01019)
